One subsystem of output_orthofinder_from_ec042 (PaulineGHG/aucomana), a genome-scale metabolic model of an organism or community that the file does not name: 3 reactions and 4 genes.

1. 1-deoxyxylulose-5-phosphate synthase
   H+ + pyruvate + D-glyceraldehyde 3-phosphate → 1-deoxy-D-xylulose 5-phosphate + CO2  (cytosol)
   Genes: EcHS_A0491

2. adenylyltransferase
   a [ThiS sulfur-carrier protein] + ATP + H+ → a carboxy-adenylated-[ThiS sulfur-carrier protein] + diphosphate  (cytosol)
   Genes: EcHS_A4226

3. cysteine desulfurase
   L-cysteine + an [L-cysteine desulfurase]-L-cysteine → L-alanine + an [L-cysteine desulfurase]-S-sulfanyl-L-cysteine  (cytosol)
   Genes: (EcHS_A1761) or (EcHS_A2681)

Genes: EcHS_A0491, EcHS_A4226, EcHS_A1761, EcHS_A2681

Subsystem: thiazole component of thiamine diphosphate biosynthesis II